One subsystem of AGORA2 Enterococcus faecium UAA825, a genome-scale metabolic model of Enterococcus faecium UAA825, version 2.01: 29 reactions and 43 genes.

reaction | equation | compartment | EC | gene rule | PMID
6-phospho-beta-glucosidase | H2O + Salicin 6-phosphate → 2-(Hydroxymethyl)phenol + D-Glucose 6-phosphate | cytosol | 3.2.1.86 | SKM_RS14830 or SKM_RS06130 or SKM_RS09585 or SKM_RS14835 or SKM_RS04760 or SKM_RS04745 | -
alpha-D-Glucose 6-phosphate ketol-isomerase | D-Glucose 6-phosphate ⇌ beta-D-glucose 6-phosphate | cytosol | 5.3.1.9 | SKM_RS13835 | -
beta-D-Glucose 6-phosphate ketol-isomerase | beta-D-glucose 6-phosphate ⇌ D-Fructose 6-phosphate | cytosol | 5.3.1.9 | SKM_RS13835 | -
Phosphofructokinase | ATP + D-Fructose 6-phosphate → ADP + D-Fructose 1,6-bisphosphate + H+ | cytosol | 2.7.1.11 | 1157464.3.961_22.peg | -
Fructose-Bisphosphate Aldolase | D-Fructose 1,6-bisphosphate ⇌ Dihydroxyacetone phosphate + Glyceraldehyde 3-phosphate | cytosol | 4.1.2.13 | 1157464.3.340_5.peg or 1157464.3.697_5.peg | -
Triose-Phosphate Isomerase | Dihydroxyacetone phosphate ⇌ Glyceraldehyde 3-phosphate | cytosol | 5.3.1.1 | 1157464.3.2464_45.peg | -
Glyceraldehyde-3-Phosphate Dehydrogenase | Glyceraldehyde 3-phosphate + NAD+ + phosphate ⇌ 3-Phospho-D-glyceroyl phosphate + H+ + NADH | cytosol | 1.2.1.12, 1.2.1.59 | 1157464.3.1744_11.peg or 1157464.3.2466_11.peg | -
Phosphoglycerate Kinase | 3-Phospho-D-glycerate + ATP ⇌ 3-Phospho-D-glyceroyl phosphate + ADP | cytosol | 2.7.2.3 | 1157464.3.2465_30.peg | -
Fructose-Bisphosphatase | D-Fructose 1,6-bisphosphate + H2O → D-Fructose 6-phosphate + phosphate | cytosol | 3.1.3.11 | 1157464.3.2496_9.peg | -
Glucose-6-Phosphate Isomerase | D-Glucose 6-phosphate ⇌ D-Fructose 6-phosphate | cytosol | 5.3.1.9 | 1157464.3.2175_27.peg | -
phosphoglucomutase | beta D-Glucose 1-phosphate ⇌ beta-D-glucose 6-phosphate | cytosol | 5.4.2.2 | SKM_RS06205 or SKM_RS15745 or SKM_RS08120 or SKM_RS03305 or SKM_RS04935 | -
Phosphoglucomutase | D-Glucose 1-phosphate ⇌ D-Glucose 6-phosphate | cytosol | 5.4.2.2, 5.4.2.5, 5.4.2.8 | SKM_RS14820 | -
Salicin 6 phosphate glucohydrolase | H2O + Salicin 6-phosphate → 2-(Hydroxymethyl)phenol + beta-D-glucose 6-phosphate | cytosol | 3.2.1.86 | SKM_RS04760 or SKM_RS04745 or SKM_RS14830 or SKM_RS09585 or SKM_RS14835 or SKM_RS06130 | -
Arbutin 6-phosphate glucohydrolase | Arbutin 6-phosphate + H2O → D-Glucose 6-phosphate + Hydroquinone | cytosol | 3.2.1.86 | SKM_RS04760 or SKM_RS04745 or SKM_RS14830 or SKM_RS06130 or SKM_RS09585 or SKM_RS14835 | -
Arbutin 6-phosphate glucohydrolase | Arbutin 6-phosphate + H2O → beta-D-glucose 6-phosphate + Hydroquinone | cytosol | 3.2.1.86 | SKM_RS14830 or SKM_RS06130 or SKM_RS09585 or SKM_RS14835 or SKM_RS04760 or SKM_RS04745 | -
Acetyl Coenzyme A Synthetase | Acetate + ATP + CoA → Acetyl-CoA + AMP + Diphosphate | cytosol | 6.2.1.1 | - | -
pyruvate dehydrogenase (dihydrolipoamide) reversible | S-Acetyldihydrolipoamide + CoA ⇌ Acetyl-CoA + dihydrolipoamide | cytosol | 2.3.1.12 | SKM_RS11435 | -
pyruvate dehydrogenase (dihydrolipoamide dehydrogenase) | dihydrolipoamide + NAD+ → H+ + lipoamide + NADH | cytosol | 1.8.1.4 | SKM_RS11440 or SKM_RS05600 | -
alcohol dehydrogenase (ethanol) | Ethanol + NAD+ ⇌ Acetaldehyde + H+ + NADH | cytosol | 1.1.1.1, 1.1.1.71 | SKM_RS04155 or SKM_RS09560 | -
6-phospho-beta-glucosidase | 6-Phospho-beta-D-glucosyl-(1,4)-D-glucose + H2O → D-Glucose 6-phosphate + D-glucose | cytosol | 3.2.1.86 | SKM_RS14830 or SKM_RS06130 or SKM_RS09585 or SKM_RS14835 or SKM_RS04760 or SKM_RS04745 | -
aldose 1-epimerase (glucose), reversible | beta D-glucose ⇌ D-glucose | cytosol | 5.1.3.3 | SKM_RS04930 or SKM_RS05495 or SKM_RS05085 | -
Hexokinase (D-Glucose:ATP) | ATP + D-glucose → ADP + D-Glucose 6-phosphate + H+ | cytosol | 2.7.1.1, 2.7.1.2 | SKM_RS13690 | -
Enolase | D-Glycerate 2-phosphate ⇌ H2O + Phosphoenolpyruvate | cytosol | 4.2.1.11 | 1157464.3.2463_3.peg | -
Pyruvate Kinase | ADP + H+ + Phosphoenolpyruvate → ATP + Pyruvate | cytosol | 2.7.1.40 | 1157464.3.962_36.peg | -
L-Lactate Dehydrogenase | L-lactate + NAD+ ⇌ H+ + NADH + Pyruvate | cytosol | 1.1.1.27 | SKM_RS08590 or SKM_RS12170 | -
fructose-1-phosphate kinase | ATP + D-Fructose 1-phosphate → ADP + D-Fructose 1,6-bisphosphate + H+ | cytosol | 2.7.1.56 | (SKM_RS13255 or SKM_RS10595 or SKM_RS14625) and (SKM_RS14625 or SKM_RS10595 or SKM_RS14590) | -
ATPD-glucose 6-phosphotransferase | ATP + beta D-glucose → ADP + beta-D-glucose 6-phosphate + H+ | cytosol | 2.7.1.1 | SKM_RS13690 | -
Phosphofructokinase | ATP + D-Tagatose 6-phosphate → ADP + H+ + D-Tagatose 1,6-biphosphate | cytosol | 2.7.1.11 | ((SKM_RS14590 or SKM_RS10595 or SKM_RS14625) and (SKM_RS13255 or SKM_RS14625 or SKM_RS10595)) or SKM_RS07870 | -
Phosphoglycerate Mutase | D-Glycerate 2-phosphate ⇌ 3-Phospho-D-glycerate | cytosol | 5.4.2.1, 5.4.2.11, 5.4.2.12 | 1157464.3.2020_33.peg or 1157464.3.631_33.peg or 1157464.3.69_33.peg | -

Subsystem: Glycolysis/gluconeogenesis